Geraniol degradation in Pseudomonas syringae
Subsystem of Pseudomonas_syringae_pv__tomato_DC3000_SEED_model (roschlec/phdproject), a genome-scale metabolic model of Pseudomonas syringae. It holds 4 reactions and 2 genes.
The model file names no subsystems; reactions are grouped by the subsystem or pathway that their identifiers have in BiGG, VMH, KEGG or MetaCyc, so a group may be only a fragment of its pathway.

- H2O + NAD + Geranial <-> NADH + 2 H+ + Geranic acid in the cytosol_0. rxn07875 (EC 1.2.1.-, 1.2.1.86), encoded by fig|6666666.380013.peg.2286.
- H2O + NAD + (R)-(+)-Citronellal <-> NADH + 2 H+ + Citronellate in the cytosol_0. rxn07876 (EC 1.2.1.-), encoded by fig|6666666.380013.peg.2286.
- H2O + NAD + (S)-(-)-Citronellal <-> NADH + 2 H+ + Citronellate in the cytosol_0. rxn07885 (EC 1.2.1.-), encoded by fig|6666666.380013.peg.2286.
- NAD + 3-Hydroxy-5-methylhex-4-enoyl-CoA <-> NADH + H+ + 5-Methyl-3-oxo-4-hexenoyl-CoA in the cytosol_0. 3-hydroxy-5-methylhex-4-enoyl-CoA:NAD+ oxidoreductase (EC 1.1.1.35), encoded by fig|6666666.380013.peg.3727.